IAI1 (AuReMe/MeneVal): pyruvate fermentation to butanoate
Organism: an organism or community that the file does not name
4 reactions and 9 genes.

reaction | equation | compartment | EC | gene rule | PMID
PYRUFLAVREDUCT-RXN: pyruvate oxidoreductase | 2 an oxidized ferredoxin [iron-sulfur] cluster + pyruvate + CoA <=> acetyl-CoA + CO2 + H+ + 2 a reduced ferredoxin [iron-sulfur] cluster | cytosol | - | ECIAI1_1034 | -
ACETYL-COA-ACETYLTRANSFER-RXN: Acetyl-CoA acetyltransferase | 2 acetyl-CoA <=> CoA + acetoacetyl-CoA | cytosol | - | (ECIAI1_2954) or (ECIAI1_4038) or (ECIAI1_1397) or (ECIAI1_2419) or (ECIAI1_1489 and ECIAI1_2954) | -
RXN-11662: putative 3-hydroxyacyl-CoA dehydrogenase | (S)-3-hydroxybutanoyl-CoA + NAD+ <=> acetoacetyl-CoA + NADH + H+ | cytosol | - | (ECIAI1_2418) or (ECIAI1_4039) or (ECIAI1_1488) | -
RXN-11667: (S)-3-hydroxybutanoyl-CoA dehydrogenase | (S)-3-hydroxybutanoyl-CoA <=> H2O + crotonyl-CoA | cytosol | - | ECIAI1_2418 | -

Genes: ECIAI1_2954, ECIAI1_4038, ECIAI1_1397, ECIAI1_2419, ECIAI1_1489, ECIAI1_1034, ECIAI1_2418, ECIAI1_4039, ECIAI1_1488